Reactions with no subsystem in Nitrosomonas europaea (strain ATCC 19718 / NBRC 14298) (part 3 of 4)
Subsystem of Path2Models BMID000000141407, a genome-scale metabolic model of Nitrosomonas europaea (strain ATCC 19718 / NBRC 14298). It holds 634 reactions and 384 genes.

324. Formyl-L-methionyl peptide amidohydrolase (MNXR7342_i), EC 3.5.1.88
   H2O + formyl-L-methionyl peptide <=> H(+) + formate + methionyl peptide  (intracellular)
   Genes: MetaCyc_GJNO_1786_MONOMER

325. R09094 (MNXR55423_i)
   H(+) + formate <=> CO(2) + H2  (intracellular)

326. MNXR64020_i, EC 2.3.1.41
   a cis-delta11-3-oxo-C30:1-[acp] + CO(2) + holo-[acyl-carrier protein] <=> a cis-delta9-C28:1-[acp] + a malonyl-[acp]  (intracellular)
   Genes: MetaCyc_GJNO_1677_MONOMER or MetaCyc_GJNO_1681_MONOMER

327. MNXR64045_i, EC 2.3.1.41
   a cis-delta5-C24:1-[acp] + a malonyl-[acp] <=> a cis-delta7-3-oxo-C26:1-[acp] + CO(2) + holo-[acyl-carrier protein]  (intracellular)
   Genes: MetaCyc_GJNO_1677_MONOMER or MetaCyc_GJNO_1681_MONOMER

328. MNXR38093_i, EC 2.3.1.191
   H(+) + UDP-2,3-bis(3-hydroxytetradecanoyl)-D-glucosamine(2-) + holo-[acyl-carrier protein] <=> UDP-3-O-[(3R)-3-hydroxytetradecanoyl]-D-glucosamine(1-) + an (3R)-3-hydroxymyristoyl-[acp]  (intracellular)

329. MNXR37885_i, EC 2.3.1.41
   CO(2) + a 3-oxo-palmitoyl-[acp] + holo-[acyl-carrier protein] <=> a myristoyl-[acp] + a malonyl-[acp]  (intracellular)

330. MNXR64034_i, EC 2.3.1.41
   a cis-delta11-C30:1-[acp] + a malonyl-[acp] <=> a cis-delta13-3-oxo-C32:1-[acp] + CO(2) + holo-[acyl-carrier protein]  (intracellular)
   Genes: MetaCyc_GJNO_1677_MONOMER or MetaCyc_GJNO_1681_MONOMER

331. MNXR64047_i, EC 2.3.1.41
   a cis-delta13-C32:1-[acp] + a malonyl-[acp] <=> a cis-delta15-3-oxo-C34:1-[acp] + CO(2) + holo-[acyl-carrier protein]  (intracellular)
   Genes: MetaCyc_GJNO_1677_MONOMER or MetaCyc_GJNO_1681_MONOMER

332. MNXR64038_i, EC 2.3.1.41
   a cis-docos-3-enoyl-[acp] + a malonyl-[acp] <=> a cis-delta5-3-oxo-C24:1-[acp] + CO(2) + holo-[acyl-carrier protein]  (intracellular)
   Genes: MetaCyc_GJNO_1677_MONOMER or MetaCyc_GJNO_1681_MONOMER

333. MNXR37414_i, EC 2.3.1.47
   H(+) + a pimelyl-[acp] + L-alanine zwitterion <=> 8-amino-7-oxononanoic acid zwitterion + CO(2) + holo-[acyl-carrier protein]  (intracellular)
   Genes: MetaCyc_GJNO_2344_MONOMER

334. MNXR38007_i, EC 2.3.1.51
   1-palmitoyl-sn-glycerol 3-phosphate + a palmitoyl-[acp] <=> dipalmitoyl phosphatidate + holo-[acyl-carrier protein]  (intracellular)
   Genes: MetaCyc_GJNO_632_MONOMER or MetaCyc_GJNO_1209_MONOMER

335. MNXR62388_i, EC 2.3.1.180
   a 3-oxo-glutaryl-[acp] methyl ester + CoA + CO(2) <=> a malonyl-[acp] + malonyl-CoA methyl ester  (intracellular)

336. MNXR62389_i, EC 2.1.1.197
   S-adenosyl-L-homocysteine + malonyl-CoA methyl ester <=> S-adenosyl-L-methionine + malonyl-CoA  (intracellular)

337. MNXR63875_i, EC 6.4.1.2
   a biotinylated [BCCP dimer] + malonyl-CoA <=> a carboxylated-biotinylated [BCCP dimer] + acetyl-CoA(4-)  (intracellular)
   Genes: MetaCyc_GJNO_715_MONOMER or MetaCyc_GJNO_1044_MONOMER

338. MNXR22346_i, EC 3.1.2.-
   H2O + 3-[(3aS,4S,5R,7aS)-5-hydroxy-7a-methyl-1-oxo-octahydro-1H-inden-4-yl]-3-oxopropanoyl-CoA <=> H(+) + 3-[(3aS,4S,5R,7aS)-5-hydroxy-7a-methyl-1-oxo-octahydro-1H-indene-4-carboxylate + acetyl-CoA(4-)  (intracellular)

339. TDPFUCACTRANS-RXN.c (MNXR38079_i), EC 2.3.1.-, 2.3.1.210
   H(+) + CoA + dTDP-4-acetamido-4,6-dideoxy-D-galactose <=> dTDP-4-amino-4,6-dideoxy-D-galactose + acetyl-CoA(4-)  (intracellular)

340. dTDP-4-amino-4,6-dideoxy-D-galactose:2-oxoglutarate aminotransferase (MNXR33700_i), EC 2.6.1.-, 2.6.1.59
   dTDP-4-amino-4,6-dideoxy-D-galactose + 2-oxoglutarate <=> dTDP-4-dehydro-6-deoxy-alpha-D-glucose + L-glutamate  (intracellular)
   Genes: MetaCyc_GJNO_2208_MONOMER

341. MNXR37935_i, EC 6.3.2.17
   a 5,10-methylene-tetrahydrofolate + ATP + L-glutamate <=> a 5,10-methylene-tetrahydrofolate + ADP + phosphate  (intracellular)
   Genes: MetaCyc_GJNO_716_MONOMER

342. MNXR37110_i, EC 6.3.2.17
   ATP + an N10-formyl-tetrahydrofolate + L-glutamate <=> ADP + an N10-formyl-tetrahydrofolate + phosphate  (intracellular)
   Genes: MetaCyc_GJNO_716_MONOMER

343. MNXR37108_i, EC 6.3.2.17
   a tetrahydrofolate-glutamate + ATP + L-glutamate <=> a tetrahydrofolate-glutamate + ADP + phosphate  (intracellular)
   Genes: MetaCyc_GJNO_716_MONOMER

344. MNXR62712_i, EC 2.6.1.-
   H(+) + 2-oxoglutarate + an aminated amine donor <=> L-glutamate + a deaminated amine donor  (intracellular)

345. L-glutamate:ferredoxin oxidoreductase (deaminating) (MNXR61343_i), EC 1.4.7.1
   3 H(+) + NH4(+) + 2 reduced ferredoxin + 2-oxoglutarate <=> 2 oxidized ferredoxin + H2O + L-glutamate  (intracellular)
   Genes: MetaCyc_GJNO_2163_MONOMER

346. MNXR61480_i, EC 1.2.7.3
   CO(2) + 2 reduced ferredoxin + succinyl-CoA <=> CoA + 2 oxidized ferredoxin + 2-oxoglutarate  (intracellular)

347. MNXR19607_i, EC 1.2.4.2
   2 H(+) + a [2-oxoglutarate dehydrogenase E2 protein] N6-lipoyl-L-lysine + 2-oxoglutarate <=> a [2-oxoglutarate dehydrogenase E2 protein] N6-S-succinyldihydrolipoyl-L-lysine + CO(2)  (intracellular)
   Genes: MetaCyc_GJNO_2419_MONOMER

348. MNXR63852_i, EC 2.3.1.61
   H(+) + a [2-oxoglutarate dehydrogenase E2 protein] N6-dihydrolipoyl-L-lysine + succinyl-CoA <=> CoA + a [2-oxoglutarate dehydrogenase E2 protein] N6-S-succinyldihydrolipoyl-L-lysine  (intracellular)
   Genes: MetaCyc_GJNO_2420_MONOMER

349. MNXR63289_i
   H(+) + 2-acetyllactate + an oxidized electron acceptor <=> CO(2) + butane-2,3-dione + AH2  (intracellular)

350. L-sorbose:acceptor 1-oxidoreductase (MNXR61183_i), EC 1.1.99.32
   AH2 + L-xylo-hexos-2-ulose <=> L-sorbopyranose + an oxidized electron acceptor  (intracellular)
   Genes: MetaCyc_GJNO_1262_MONOMER

351. D-Sorbitol:(acceptor) 1-oxidoreductase (MNXR59278_i), EC 1.1.99.21
   AH2 + L-sorbopyranose <=> D-glucitol + an oxidized electron acceptor  (intracellular)
   Genes: MetaCyc_GJNO_925_MONOMER

352. MNXR63686_i, EC 1.1.1.-
   H(+) + 2-dehydro-L-idonate + AH2 <=> L-sorbosone 2,6-lactone + H2O + an oxidized electron acceptor  (intracellular)
   Genes: MetaCyc_GJNO_2546_MONOMER

353. MNXR63616_i
   L-xylo-hexos-2-ulose <=> L-sorbosone 2,6-lactone  (intracellular)

354. MNXR63618_i
   H(+) + ascorbate + AH2 <=> L-sorbosone 1,4-lactone + an oxidized electron acceptor  (intracellular)
   Genes: MetaCyc_GJNO_2546_MONOMER

355. MNXR63617_i
   L-xylo-hexos-2-ulose <=> L-sorbosone 1,4-lactone  (intracellular)

356. MNXR57578_i, EC 4.1.99.19
   2 H(+) + 2-iminoacetate + 5'-deoxyadenosine + L-methionine zwitterion + 4-methylphenol + an oxidized electron acceptor <=> S-adenosyl-L-methionine + AH2 + L-tyrosine zwitterion  (intracellular)

357. MNXR62255_i
   2 H(+) + ascorbate + an oxidized electron acceptor <=> AH2 + Ascorbate radical  (intracellular)

358. MNXR63207_i
   H2O + hydroxylamine + an oxidized electron acceptor <=> 3 H(+) + nitrite + AH2  (intracellular)
   Genes: MetaCyc_GJNO_985_MONOMER or MetaCyc_GJNO_2083_MONOMER or MetaCyc_GJNO_2384_MONOMER

359. MNXR22558_i
   H(+) + nitrite + pyruvate <=> pyruvate oxime + dioxygen  (intracellular)

360. MNXR22557_i
   pyruvate + hydroxylamine <=> H2O + pyruvate oxime  (intracellular)

361. MNXR19275_i, EC 1.3.3.11
   H(+) + 6-(2-azaniumyl-2-carboxylatoethyl)-7,8-dioxo-1,2,3,4,7,8-hexahydroquinoline-2,4-dicarboxylate + 3 dioxygen <=> 4,5-dioxo-4,5-dihydro-1H-pyrrolo[2,3-f]quinoline-2,7,9-tricarboxylate + 2 H2O + 2 hydrogen peroxide  (intracellular)
   Genes: MetaCyc_GJNO_1464_MONOMER

362. superoxide:superoxide oxidoreductase (MNXR4893_i), EC 1.15.1.1
   2 H(+) + 2 superoxide <=> hydrogen peroxide + dioxygen  (intracellular)
   Genes: MetaCyc_GJNO_892_MONOMER

363. L-phenylalanine,tetrahydrobiopterin:oxygen oxidoreductase(4-hydroxylating) (MNXR4244_i), EC 1.14.16.1
   5,6,7,8-tetrahydrobiopterin + dioxygen + L-phenylalanine <=> 4a-hydroxytetrahydrobiopterin + L-tyrosine zwitterion  (intracellular)

364. MNXR26404_i, EC 1.14.18.1
   dioxygen + L-tyrosine zwitterion <=> L-dopaquinone zwitterion + H2O  (intracellular)
   Genes: MetaCyc_GJNO_1266_MONOMER

365. MNXR22261_i, EC 1.4.3.19
   H(+) + 2-iminoacetate + hydrogen peroxide <=> glycine + dioxygen  (intracellular)
   Genes: MetaCyc_GJNO_670_MONOMER

366. MNXR36124_i, EC 3.4.11.2
   S-alkyl-L-cysteine + glycine <=> a [Cys-Gly]-S-conjugate + H2O  (intracellular)
   Genes: MetaCyc_GJNO_646_MONOMER

367. MNXR63160_i, EC 3.4.11.2
   H2O + 4-hydroxy-2-nonenal-[Cys-Gly] conjugate <=> glycine + 4-hydroxy-2-nonenal-[L-Cys] conjugate  (intracellular)

368. MNXR20389_i, EC 1.4.4.2
   glycine + a [glycine-cleavage complex H protein] N6-lipoyl-L-lysine <=> a [glycine-cleavage complex H protein] N6-aminomethyldihydrolipoyl-L-lysine + CO(2)  (intracellular)
   Genes: MetaCyc_GJNO_629_MONOMER or MetaCyc_GJNO_630_MONOMER

369. MNXR63219_i
   H(+) + a 2(R)-hydroperoxy fatty acid <=> CO(2) + H2O + fatty aldehyde  (intracellular)

370. MNXR24112_i, EC 1.2.4.1
   H(+) + pyruvate + a [pyruvate dehydrogenase E2 protein] N6-lipoyl-L-lysine <=> CO(2) + a [pyruvate dehydrogenase E2 protein] N6-S-acetyldihydrolipoyl-L-lysine  (intracellular)
   Genes: MetaCyc_GJNO_373_MONOMER

371. MNXR62612_i
   Thiamine diphosphate + a [pyruvate dehydrogenase E2 protein] N6-S-acetyldihydrolipoyl-L-lysine <=> a [pyruvate dehydrogenase E2 protein] N6-lipoyl-L-lysine + 2-Hydroxyethyl-ThPP  (intracellular)
   Genes: MetaCyc_GJNO_373_MONOMER

372. MNXR24110_i, EC 1.8.1.4
   H(+) + NADH(2-) + a [pyruvate dehydrogenase E2 protein] N6-lipoyl-L-lysine <=> a [pyruvate dehydrogenase E2 protein] N6-dihydrolipoyl-L-lysine + NAD(+)  (intracellular)
   Genes: MetaCyc_GJNO_794_MONOMER or MetaCyc_GJNO_2198_MONOMER or MetaCyc_GJNO_2364_MONOMER

373. MNXR24111_i, EC 2.3.1.12
   CoA + a [pyruvate dehydrogenase E2 protein] N6-S-acetyldihydrolipoyl-L-lysine <=> a [pyruvate dehydrogenase E2 protein] N6-dihydrolipoyl-L-lysine + acetyl-CoA(4-)  (intracellular)
   Genes: MetaCyc_GJNO_372_MONOMER

374. MNXR19372_i, EC 2.3.1.128
   CoA + a ribosomal protein-N-acetyl-L-alanine <=> acetyl-CoA(4-) + a ribosomal protein-L-alanine  (intracellular)
   Genes: MetaCyc_GJNO_1429_MONOMER

375. MNXR61995_i, EC 2.3.1.16
   CoA + 3-oxo-fatty acyl-CoA(4-) <=> acetyl-CoA(4-) + a 2,3,4-saturated fatty acyl CoA  (intracellular)
   Genes: MetaCyc_GJNO_1558_MONOMER

376. MNXR61858_i, EC 6.2.1.3
   diphosphate(3-) + AMP + a 2,3,4-saturated fatty acyl CoA <=> CoA + ATP + a 2,3,4-saturated fatty acid  (intracellular)
   Genes: MetaCyc_GJNO_1580_MONOMER or MetaCyc_GJNO_2279_MONOMER

377. MNXR55828_i, EC 2.3.1.12
   (R)-dihydrolipoamide + acetyl-CoA(4-) <=> CoA + S-acetyldihydrolipoamide  (intracellular)
   Genes: MetaCyc_GJNO_372_MONOMER

378. MNXR62625_i, EC 2.3.1.9
   CoA + β-ketovaleryl-CoA <=> acetyl-CoA(4-) + propanoyl-CoA  (intracellular)
   Genes: MetaCyc_GJNO_1558_MONOMER or MetaCyc_GJNO_2307_MONOMER

379. MNXR62028_i, EC 2.3.1.9
   CoA + 2-methylacetoacetyl-CoA(4-) <=> acetyl-CoA(4-) + propanoyl-CoA  (intracellular)
   Genes: MetaCyc_GJNO_1558_MONOMER or MetaCyc_GJNO_2307_MONOMER

380. MNXR61851_i, EC 2.3.1.9
   CoA + acetoacetyl-CoA <=> 2 acetyl-CoA(4-)  (intracellular)
   Genes: MetaCyc_GJNO_1558_MONOMER or MetaCyc_GJNO_2307_MONOMER

381. MNXR26379_i, EC 1.17.1.4
   2 H(+) + NADH(2-) + urate <=> 9H-xanthine + H2O + NAD(+)  (intracellular)

382. Dihydrolipoamide:NAD+ oxidoreductase (MNXR55548_i), EC 1.8.1.4
   H(+) + NADH(2-) + lipoamide <=> (R)-dihydrolipoamide + NAD(+)  (intracellular)
   Genes: MetaCyc_GJNO_794_MONOMER or MetaCyc_GJNO_2198_MONOMER or MetaCyc_GJNO_2364_MONOMER

383. R04049 (MNXR1516_i), EC 1.1.1.125
   H(+) + NADH(2-) + 3-dehydro-2-deoxy-D-gluconate <=> 2-deoxy-D-gluconate + NAD(+)  (intracellular)
   Genes: MetaCyc_GJNO_1598_MONOMER

384. MNXR22918_i, EC 1.8.1.4
   H(+) + NADH(2-) + an [apo BCAA dehydrogenase E2 protein] N6-lipoyl-L-lysine <=> an [apo BCAA dehydrogenase E2 protein] N6-dihydrolipoyl-L-lysine + NAD(+)  (intracellular)
   Genes: MetaCyc_GJNO_794_MONOMER or MetaCyc_GJNO_2198_MONOMER or MetaCyc_GJNO_2364_MONOMER

385. MNXR22917_i, EC 1.8.1.4
   H(+) + NADH(2-) + a [2-oxoglutarate dehydrogenase E2 protein] N6-lipoyl-L-lysine <=> a [2-oxoglutarate dehydrogenase E2 protein] N6-dihydrolipoyl-L-lysine + NAD(+)  (intracellular)
   Genes: MetaCyc_GJNO_794_MONOMER or MetaCyc_GJNO_2198_MONOMER or MetaCyc_GJNO_2364_MONOMER

386. MNXR61473_i, EC 1.8.1.4
   H(+) + NADH(2-) + a [lipoyl-carrier protein] N6-lipoyl-L-lysine <=> a [lipoyl-carrier protein] N6-dihydrolipoyl-L-lysine + NAD(+)  (intracellular)
   Genes: MetaCyc_GJNO_794_MONOMER or MetaCyc_GJNO_2198_MONOMER or MetaCyc_GJNO_2364_MONOMER

387. MNXR62610_i, EC 1.1.1.35
   H(+) + NADH(2-) + 3-oxodecanoyl-CoA <=> (S)-3-hydroxydecanoyl-CoA + NAD(+)  (intracellular)
   Genes: MetaCyc_GJNO_1559_MONOMER

388. MNXR62629_i, EC 1.1.1.35
   H(+) + NADH(2-) + 3-oxohexanoyl-CoA <=> (S)-3-hydroxyhexanoyl-CoA + NAD(+)  (intracellular)
   Genes: MetaCyc_GJNO_1559_MONOMER

389. MNXR21331_i, EC 1.1.1.35
   H(+) + NADH(2-) + 4-hydroxybenzoyl-acetyl-CoA <=> 3-(4-hydroxyphenyl)-3-hydroxy-propionyl-CoA + NAD(+)  (intracellular)
   Genes: MetaCyc_GJNO_1559_MONOMER

390. MNXR22345_i, EC 1.1.1.35
   H(+) + NADH(2-) + 3-[(3aS,4S,5R,7aS)-5-hydroxy-7a-methyl-1-oxo-octahydro-1H-inden-4-yl]-3-oxopropanoyl-CoA <=> NAD(+) + 3-[(3aS,4S,5R,7aS)-5-hydroxy-7a-methyl-1-oxo-octahydro-1H-inden-4-yl]-3-hydroxypropanoyl-CoA  (intracellular)
   Genes: MetaCyc_GJNO_1559_MONOMER

391. MNXR22344_i, EC 4.2.1.-
   H2O + (2E)-3-[(3aS,4S,5R,7aS)-5-hydroxy-7a-methyl-1-oxo-octahydro-1H-inden-4-yl]prop-2-enoyl-CoA <=> 3-[(3aS,4S,5R,7aS)-5-hydroxy-7a-methyl-1-oxo-octahydro-1H-inden-4-yl]-3-hydroxypropanoyl-CoA  (intracellular)

392. MNXR62429_i, EC 1.1.1.35
   H(+) + NADH(2-) + acetoacetyl-CoA <=> (S)-3-hydroxybutanoyl-CoA(4-) + NAD(+)  (intracellular)
   Genes: MetaCyc_GJNO_1559_MONOMER

393. MNXR22324_i, EC 1.1.1.35
   H(+) + NADH(2-) + 3,22-dioxochol-4-en-24-oyl-CoA <=> NAD(+) + 22-hydroxy-3-oxochol-4-en-24-oyl-CoA  (intracellular)
   Genes: MetaCyc_GJNO_1559_MONOMER

394. MNXR61444_i, EC 1.1.1.211, 1.1.1.35
   H(+) + NADH(2-) + 3-oxo-fatty acyl-CoA(4-) <=> a (3S)-3-hydroxyacyl-CoA + NAD(+)  (intracellular)
   Genes: MetaCyc_GJNO_1559_MONOMER

395. MNXR20333_i, EC 4.2.1.17, 4.2.1.74
   H2O + a trans-2-enoyl-CoA <=> a (3S)-3-hydroxyacyl-CoA  (intracellular)
   Genes: MetaCyc_GJNO_1559_MONOMER

396. MNXR20609_i, EC 5.1.2.3
   a (3R)-3-hydroxyacyl-CoA <=> a (3S)-3-hydroxyacyl-CoA  (intracellular)
   Genes: MetaCyc_GJNO_1559_MONOMER

397. MNXR22320_i, EC 1.1.1.35
   H(+) + NADH(2-) + 3,24-dioxocholest-4-en-26-oyl-CoA <=> NAD(+) + 24-hydroxy-3-oxocholest-4-en-26-oyl-CoA  (intracellular)
   Genes: MetaCyc_GJNO_1559_MONOMER

398. 2-Acetolactate pyruvate-lyase (carboxylating) (MNXR56370_i), EC 2.2.1.6
   pyruvate + 2-Hydroxyethyl-ThPP <=> H(+) + 2-acetyllactate + Thiamine diphosphate  (intracellular)
   Genes: NE1324 or NE1325

399. MNXR57101_i, EC 2.7.6.2
   H(+) + AMP + Thiamine diphosphate <=> ATP + thiamine(1+)  (intracellular)

400. MNXR5047_i, EC 3.1.3.2
   H2O + thiamine(1+) monophosphate(2-) <=> thiamine(1+) + phosphate  (intracellular)
   Genes: MetaCyc_GJNO_972_MONOMER

401. MNXR3069_i, EC 1.1.1.42
   D-threo-isocitrate(3-) + NADP(+) <=> CO(2) + 2-oxoglutarate + NADPH  (intracellular)
   Genes: MetaCyc_GJNO_1761_MONOMER

402. MNXR61836_i, EC 2.3.1.37
   H(+) + glycine + succinyl-CoA <=> CoA + CO(2) + 5-aminolevulinate  (intracellular)
   Genes: MetaCyc_GJNO_2344_MONOMER

403. Arachidonate 5-lipoxygenase (MNXR7546_i), EC 1.13.11.34
   H2O + leukotriene A4(1-) <=> arachidonate + dioxygen  (intracellular)
   Genes: MetaCyc_GJNO_1264_MONOMER

404. RXN66-490
   arachidonate + H2O <=> 15S-HETE: C20H32O3 + H(+)  (intracellular)

405. RXN66-493
   15S-HETE: C20H32O3 + dioxygen <=> lipoxin B4: C20H32O5  (intracellular)

406. RXN66-492
   leukotriene A4(1-) + 2 H2O <=> lipoxin B4: C20H32O5 + H(+)  (intracellular)

407. RXN66-491
   15S-HETE: C20H32O3 + dioxygen <=> lipoxin A4: C20H32O5  (intracellular)

408. RXN66-486
   leukotriene A4(1-) + 2 H2O <=> lipoxin A4: C20H32O5 + H(+)  (intracellular)

409. MNXR63098_i, EC 1.7.3.-
   H(+) + nitrite + a reduced c-type cytochrome + H2O <=> ferricytochrome c + dioxygen + hydroxylamine  (intracellular)
   Genes: MetaCyc_GJNO_985_MONOMER or MetaCyc_GJNO_2083_MONOMER or MetaCyc_GJNO_2384_MONOMER

410. MNXR61915_i, EC 1.11.1.5
   2 H2O + 2 ferricytochrome c <=> 2 a reduced c-type cytochrome + hydrogen peroxide  (intracellular)
   Genes: MetaCyc_GJNO_1342_MONOMER

411. MNXR61976_i, EC 1.7.2.-
   H2O + 2 ferricytochrome c + hydroxylamine <=> 5 H(+) + nitrite + 2 a reduced c-type cytochrome  (intracellular)
   Genes: MetaCyc_GJNO_14_MONOMER or MetaCyc_GJNO_985_MONOMER or MetaCyc_GJNO_2083_MONOMER or MetaCyc_GJNO_2384_MONOMER

412. RXN-13991
   a 7,8-dihydroxy-long-chain acyl-[acp]: + dioxygen + a reduced flavodoxin <=> 7-oxoheptanoyl-[acyl-carrier-protein]: + an n-alkanal + 2 H2O + an oxidized flavodoxin  (intracellular)

413. RXN-13834
   acyl-[acyl-carrier protein] + 2 a reduced flavodoxin + 3 dioxygen <=> a pimelyl-[acp] + an n-alkanal + 2 an oxidized flavodoxin + 3 H2O + H(+)  (intracellular)

414. RXN-13837
   7-oxoheptanoyl-[acyl-carrier-protein]: + an oxidized flavodoxin + H2O <=> a pimelyl-[acp] + a reduced flavodoxin + H(+)  (intracellular)

415. MNXR24366_i
   H2O + dGTP(3-) + an oxidized flavodoxin <=> a reduced flavodoxin + GTP  (intracellular)

416. MNXR24363_i
   H2O + dCTP(3-) + an oxidized flavodoxin <=> a reduced flavodoxin + CTP(3-)  (intracellular)

417. MNXR24364_i
   H2O + an oxidized flavodoxin + dUTP(3-) <=> UTP (3-) + a reduced flavodoxin  (intracellular)

418. RXN-13836
   a 7-hydroxy-long-chain acyl-[acp]: + a reduced flavodoxin + dioxygen <=> a 7,8-dihydroxy-long-chain acyl-[acp]: + an oxidized flavodoxin + H2O  (intracellular)

419. RXN-13835
   acyl-[acyl-carrier protein] + a reduced flavodoxin + dioxygen <=> a 7-hydroxy-long-chain acyl-[acp]: + an oxidized flavodoxin + H2O  (intracellular)

420. MNXR24365_i
   H2O + dATP + an oxidized flavodoxin <=> ATP + a reduced flavodoxin  (intracellular)

421. CTP:N-acylneuraminate cytidylyltransferase (MNXR57146_i), EC 2.7.7.43
   diphosphate(3-) + CMP-N-acyl-beta-neuraminate <=> N-acylneuraminate + CTP(3-)  (intracellular)
   Genes: MetaCyc_GJNO_1600_MONOMER

422. MNXR63849_i, EC 2.7.7.43
   H(+) + diphosphate(3-) + CMP-N-acetyl-beta-neuraminate <=> CTP(3-) + N-acetylneuraminate  (intracellular)
   Genes: MetaCyc_GJNO_1600_MONOMER

423. MNXR63932_i, EC 2.7.7.41
   H(+) + a 1,2-diacylglycerol-3-phosphate + CTP(3-) <=> diphosphate(3-) + a CDP-2,3,4-saturated-diacylglycerol  (intracellular)
   Genes: MetaCyc_GJNO_1744_MONOMER

424. MNXR20434_i, EC 2.7.7.42
   ATP + a glutamine synthase <=> diphosphate(3-) + adenylyl-glutamine synthase  (intracellular)
   Genes: MetaCyc_GJNO_1356_MONOMER

425. MNXR64146_i, EC 6.2.1.-
   diphosphate(3-) + AMP + a (R)-2-hydroxy straight chain 2,3,4-saturated fatty acyl CoA <=> CoA + ATP + a (R)-2-hydroxy straight chain 2,3,4-saturated fatty acid  (intracellular)

426. diphosphate phosphohydrolase (MNXR4373_i), EC 3.6.1.1
   H(+) + 2 phosphate <=> diphosphate(3-) + H2O  (intracellular)
   Genes: MetaCyc_GJNO_1972_MONOMER

427. MNXR9544_i, EC 4.1.99.18
   diphosphate(3-) + precursor Z <=> GTP  (intracellular)
   Genes: MetaCyc_GJNO_340_MONOMER

428. MNXR63945_i, EC 3.1.7.2
   H(+) + diphosphate(3-) + GTP <=> H(+) + guanosine 3'-diphosphate 5'-triphosphate + H2O  (intracellular)
   Genes: MetaCyc_GJNO_380_MONOMER

429. MNXR20176_i, EC 6.3.4.15
   a biotinylated [BCCP monomer] + diphosphate(3-) + AMP <=> a [biotin-carboxyl-carrier protein monomer] + ATP + biotin  (intracellular)
   Genes: MetaCyc_GJNO_2505_MONOMER

430. MNXR49040_i, EC 2.8.1.6
   H(+) + biotin + 2 5'-deoxyadenosine + 2 L-methionine zwitterion + an unsulfurated sulfur acceptor <=> dethiobiotin(1-) + 2 S-adenosyl-L-methionine + S-sulfanyl-[acceptor]  (intracellular)
   Genes: MetaCyc_GJNO_2345_MONOMER

431. MNXR49860_i, EC 2.8.1.-
   H(+) + S-adenosyl-L-homocysteine + 5'-deoxyadenosine + L-methionine zwitterion + an unsulfurated sulfur acceptor + 2-methylthio-N-6-isopentyl adenosine-37 tRNA <=> 2 S-adenosyl-L-methionine + N-6-isopentyl adenosine-37 tRNA + S-sulfanyl-[acceptor]  (intracellular)
   Genes: MetaCyc_GJNO_2380_MONOMER

432. MNXR24845_i, EC 2.1.1.33
   S-adenosyl-L-homocysteine + N7-methylguanine46 in tRNA <=> guanine46 in tRNA + S-adenosyl-L-methionine  (intracellular)
   Genes: MetaCyc_GJNO_292_MONOMER

433. MNXR23725_i, EC 2.1.1.64
   H(+) + S-adenosyl-L-homocysteine + ubiquinol-10 <=> S-adenosyl-L-methionine + 3-demethylubiquinol-10  (intracellular)
   Genes: MetaCyc_GJNO_2593_MONOMER

434. MNXR1632_i, EC 2.1.1.64
   H(+) + S-adenosyl-L-homocysteine + ubiquinol-8 <=> S-adenosyl-L-methionine + 3-demethylubiquinol-8  (intracellular)
   Genes: MetaCyc_GJNO_2593_MONOMER

435. MNXR23718_i, EC 2.1.1.64
   H(+) + ubiquinol-7 + S-adenosyl-L-homocysteine <=> S-adenosyl-L-methionine + 3-demethylubiquinol-7  (intracellular)

436. MNXR35271_i, EC 2.1.1.64
   H(+) + S-adenosyl-L-homocysteine + ubiquinol-9 <=> S-adenosyl-L-methionine + 3-demethylubiquinol-9  (intracellular)

437. MNXR13760_i, EC 2.1.1.64
   H(+) + S-adenosyl-L-homocysteine + ubiquinol-6 <=> S-adenosyl-L-methionine + 3-demethylubiquinol-6  (intracellular)
   Genes: MetaCyc_GJNO_2593_MONOMER

438. R02961 (MNXR19359_i), EC 2.1.1.72
   H(+) + DNA-6-Methyl-Amino-Purines + S-adenosyl-L-homocysteine <=> DNA-Adenines + S-adenosyl-L-methionine  (intracellular)
   Genes: MetaCyc_GJNO_399_MONOMER or MetaCyc_GJNO_455_MONOMER or MetaCyc_GJNO_2542_MONOMER or MetaCyc_GJNO_2567_MONOMER or MetaCyc_GJNO_2569_MONOMER

439. MNXR57577_i, EC 4.1.99.17
   3 H(+) + 5'-deoxyadenosine + formate + L-methionine zwitterion + 4-amino-2-methyl-5-phosphonatomethylpyrimidine(2-) + carbon monoxide <=> S-adenosyl-L-methionine + 5-amino-1-(5-phosphonato-D-ribosyl)imidazol-3-ium  (intracellular)
   Genes: MetaCyc_GJNO_42_MONOMER

440. MNXR21418_i, EC 2.7.7.80
   a carboxy-adenylated small subunit of molybdopterin synthase + diphosphate(3-) <=> a small subunit of molybdopterin synthase + ATP  (intracellular)

441. MNXR63500_i, EC 2.8.1.12
   2 a small subunit of molybdopterin synthase + molybdopterin(3-) <=> 2 a thiocarboxylated small subunit of molybdopterin synthase + precursor Z + H2O  (intracellular)

442. MNXR22178_i, EC 2.8.1.11
   a carboxy-adenylated small subunit of molybdopterin synthase + an [L-cysteine desulfurase]-S-sulfanyl-L-cysteine <=> a thiocarboxylated small subunit of molybdopterin synthase + AMP + an L-cysteine desulfurase  (intracellular)

443. MNXR22265_i
   AMP + an L-cysteine desulfurase + a thiocarboxy-adenylated-[ThiS-Protein] <=> an [L-cysteine desulfurase]-S-sulfanyl-L-cysteine + a carboxy-adenylated-[ThiS sulfur-carrier protein]  (intracellular)

444. MNXR24160_i, EC 2.8.1.7
   L-cysteine zwitterion + an L-cysteine desulfurase <=> L-alanine zwitterion + an [L-cysteine desulfurase]-S-sulfanyl-L-cysteine  (intracellular)

445. MNXR49832_i, EC 2.8.1.7
   L-cysteine zwitterion + a [ThiI sulfur-carrier protein]-L-cysteine <=> a [ThiI sulfur-carrier protein]-S-sulfanylcysteine + L-alanine zwitterion  (intracellular)
   Genes: MetaCyc_GJNO_182_MONOMER

446. MNXR24016_i
   a ThiI sulfur-carrier protein + AMP + a thiocarboxy-adenylated-[ThiS-Protein] <=> a [ThiI sulfur-carrier protein]-S-sulfanylcysteine + a carboxy-adenylated-[ThiS sulfur-carrier protein]  (intracellular)

447. MNXR63502_i, EC 2.7.7.75
   H(+) + ATP + molybdopterin(3-) <=> diphosphate(3-) + adenylyl-molybdopterin  (intracellular)

448. adenylyl-molybdopterin:molybdate molybdate transferase (AMP-forming) (MNXR61222_i), EC 2.10.1.1
   H(+) + molybdic acid + adenylyl-molybdopterin <=> 3 H(+) + AMP + H2O + MoO2-molybdopterin cofactor  (intracellular)

449. MNXR14612_i, EC 2.7.7.48, 2.7.7.6
   diphosphate(3-) + RNA <=> RNA + ribonucleoside triphosphate  (intracellular)
   Genes: MetaCyc_GJNO_443_MONOMER or MetaCyc_GJNO_939_MONOMER or MetaCyc_GJNO_2084_MONOMER or MetaCyc_GJNO_2085_MONOMER or MetaCyc_GJNO_2300_MONOMER

450. MNXR17217_i, EC 2.7.7.56, 2.7.7.8
   RNA + ribonucleoside diphosphate <=> RNA + phosphate  (intracellular)
   Genes: MetaCyc_GJNO_1645_MONOMER or MetaCyc_GJNO_285_MONOMER or MetaCyc_GJNO_180_MONOMER

451. ATP:nucleoside-diphosphate phosphotransferase (MNXR8314_i), EC 2.7.4.6
   H(+) + ATP + ribonucleoside diphosphate <=> ribonucleoside triphosphate + ADP  (intracellular)
   Genes: MetaCyc_GJNO_152_MONOMER

452. MNXR3900_i, EC 3.6.1.-
   H2O + dATP <=> H(+) + diphosphate(3-) + dAMP  (intracellular)
   Genes: MetaCyc_GJNO_2297_MONOMER

453. RXN66-483
   a 2-methyl branched 2,3,4-saturated fatty acid: + CoA + ATP <=> a 2-methyl branched 2,3,4-saturated fatty acyl-CoA: + diphosphate(3-) + AMP  (intracellular)
   Genes: MetaCyc_GJNO_1580_MONOMER or MetaCyc_GJNO_2279_MONOMER

454. MNXR62071_i, EC 2.7.7.19
   ATP + messenger RNA <=> diphosphate(3-) + messenger RNA  (intracellular)
   Genes: MetaCyc_GJNO_79_MONOMER

455. MNXR2015_i, EC 6.2.1.3
   diphosphate(3-) + AMP + linoleoyl-CoA(4-) <=> CoA + linoleate + ATP  (intracellular)
   Genes: MetaCyc_GJNO_1580_MONOMER or MetaCyc_GJNO_2279_MONOMER

456. MNXR64141_i, EC 6.2.1.-
   diphosphate(3-) + AMP + a 3-methyl-branched 2,3,4-saturated fatty acyl-CoA <=> CoA + ATP + a 3-methyl-branched 2,3,4-saturated fatty acid  (intracellular)
   Genes: MetaCyc_GJNO_1580_MONOMER or MetaCyc_GJNO_2279_MONOMER

457. MNXR22341_i, EC 6.2.1.3
   diphosphate(3-) + AMP + 3-[(3aS,4S,7aS)-7a-methyl-1,5-dioxo-octahydro-1H-inden-4-yl]propanoyl-CoA <=> CoA + ATP + 9,17-dioxo-1,2,3,4,10,19-hexanorandrostan-5-oate  (intracellular)
   Genes: MetaCyc_GJNO_1580_MONOMER or MetaCyc_GJNO_2279_MONOMER

458. MNXR55347_i, EC 6.2.1.3
   diphosphate(3-) + AMP + α-linolenoyl-CoA <=> CoA + ATP + alpha-linolenate  (intracellular)
   Genes: MetaCyc_GJNO_1580_MONOMER or MetaCyc_GJNO_2279_MONOMER

459. MNXR62670_i, EC 6.2.1.3
   2 H(+) + 3-oxocholest-4-en-26-oate + CoA + ATP <=> diphosphate(3-) + AMP + 3-oxocholest-4-en-26-oyl-CoA  (intracellular)
   Genes: MetaCyc_GJNO_1580_MONOMER or MetaCyc_GJNO_2279_MONOMER

460. MNXR62726_i, EC 6.2.1.3
   diphosphate(3-) + AMP + eicosapentaenoyl-CoA <=> CoA + all-cis-5,8,11,14,17-icosapentaenoate + ATP  (intracellular)
   Genes: MetaCyc_GJNO_1580_MONOMER or MetaCyc_GJNO_2279_MONOMER

461. MNXR2010_i, EC 6.2.1.3
   diphosphate(3-) + AMP + oleoyl-CoA(4-) <=> CoA + ATP + oleate  (intracellular)
   Genes: MetaCyc_GJNO_1580_MONOMER or MetaCyc_GJNO_2279_MONOMER

462. GTP:GTP guanylyltransferase (MNXR8828_i), EC 2.7.7.65
   2 diphosphate(3-) + c-di-GMP(2-) <=> 2 GTP  (intracellular)
   Genes: MetaCyc_GJNO_90_MONOMER or MetaCyc_GJNO_1731_MONOMER or MetaCyc_GJNO_1945_MONOMER or MetaCyc_GJNO_2115_MONOMER

463. MNXR22215_i
   2 Fe(2+) + 2 dioxygen <=> 2 Fe(3+) + 2 superoxide  (intracellular)

464. MNXR62621_i
   H(+) + Fe(2+) + hydrogen peroxide <=> Fe(3+) + H2O + hydroxyl  (intracellular)

465. MNXR62372_i
   H(+) + 8-oxo-dGTP <=> dGTP(3-) + hydroxyl  (intracellular)

466. MNXR62371_i
   H(+) + 8-oxo-GTP <=> GTP + hydroxyl  (intracellular)

467. (S)-2-Hydroxy-acid:oxygen 2-oxidoreductase (MNXR14788_i), EC 1.1.3.15
   hydrogen peroxide + a 2-oxocarboxylate <=> a (2S)-2-hydroxycarboxylate + dioxygen  (intracellular)
   Genes: MetaCyc_GJNO_694_MONOMER or MetaCyc_GJNO_695_MONOMER or MetaCyc_GJNO_761_MONOMER or MetaCyc_GJNO_2166_MONOMER or MetaCyc_GJNO_2281_MONOMER

468. N,N-dimethylaniline,NADPH:oxygen oxidoreductase(N-oxide-forming) (MNXR7112_i), EC 1.14.13.8
   H2O + N,N-dimethylaniline N-oxide + NADP(+) <=> H(+) + dioxygen + N,N-dimethylaniline + NADPH  (intracellular)
   Genes: MetaCyc_GJNO_2241_MONOMER

469. MNXR12304_i, EC 1.14.13.8
   nicotine N(1')-oxide + H2O + NADP(+) <=> (S)-nicotine + dioxygen + NADPH  (intracellular)
   Genes: MetaCyc_GJNO_2241_MONOMER

470. MNXR57496_i, EC 1.11.1.11
   H(+) + ascorbate + L-dehydroascorbate <=> 2 Ascorbate radical  (intracellular)

471. MNXR56782_i, EC 1.11.1.11
   2 H2O + 2 Ascorbate radical <=> 2 H(+) + 2 ascorbate + hydrogen peroxide  (intracellular)

472. MNXR22154_i, EC 1.11.1.11
   H(+) + 2 ascorbate + hydrogen peroxide <=> ascorbate + 2 H2O + L-dehydroascorbate  (intracellular)

473. MNXR22392_i
   H(+) + H2O + L-dehydroascorbate <=> dehydroascorbate (bicyclic form)  (intracellular)

474. MNXR22391_i
   H(+) + 2,3-diketogulonate <=> dehydroascorbate (bicyclic form)  (intracellular)

475. MNXR22393_i
   3 H(+) + L-threonate + oxalate(2-) <=> hydrogen peroxide + dehydroascorbate (bicyclic form)  (intracellular)

476. MNXR22397_i
   3 H(+) + cyclic-2,3-O-oxalyl-L-threonate <=> dehydroascorbate (bicyclic form)  (intracellular)

477. MNXR22275_i, EC 1.7.9.-
   H2O + 2 an oxidized pseudoazurin + dinitrogen oxide <=> 2 H(+) + a reduced pseudoazurin + 2 nitric oxide  (intracellular)
   Genes: MetaCyc_GJNO_1956_MONOMER

478. MNXR64196_i, EC 2.3.1.117
   H2O + (S)-2,3,4,5-tetrahydrodipicolinate(2-) + succinyl-CoA <=> CoA + L-2-succinylamino-6-oxoheptanedioate(3-)  (intracellular)
   Genes: MetaCyc_GJNO_2507_MONOMER

479. R09093 (MNXR18591_i)
   (6R)-5,10-methylenetetrahydrofolate + H2O <=> formaldehyde + (6S)-5,6,7,8-tetrahydrofolate  (intracellular)

480. methanol:hydrogen-peroxide oxidoreductase (MNXR4427_i), EC 1.11.1.21, 1.11.1.6, 1.11.1.7
   2 H2O + formaldehyde <=> methanol + hydrogen peroxide  (intracellular)
   Genes: NE1886

481. MNXR24752_i, EC 3.1.1.1
   H(+) + methanol + salicylate <=> methyl salicylate + H2O  (intracellular)
   Genes: MetaCyc_GJNO_872_MONOMER or MetaCyc_GJNO_930_MONOMER

482. MNXR62209_i, EC 3.1.1.1
   H2O + methyl (-)-jasmonate <=> H(+) + methanol + jasmonate  (intracellular)
   Genes: MetaCyc_GJNO_872_MONOMER or MetaCyc_GJNO_930_MONOMER

483. MNXR21002_i, EC 3.1.1.1
   H(+) + methanol + indole-3-acetate <=> methyl indole-3-acetate + H2O  (intracellular)
   Genes: MetaCyc_GJNO_872_MONOMER or MetaCyc_GJNO_930_MONOMER

484. MNXR62026_i, EC 2.1.2.9
   (6S)-5,6,7,8-tetrahydrofolate + N-formylmethionyl-tRNA(fMet) <=> 10-formyltetrahydrofolate(2-) + L-methionyl-tRNA(fMet)  (intracellular)
   Genes: MetaCyc_GJNO_2008_MONOMER

485. MNXR37222_i, EC 2.5.1.61
   4 H(+) + H2O + 4 porphobilinogen(1-) <=> 4 H(+) + 4 NH4(+) + hydroxymethylbilane  (intracellular)
   Genes: MetaCyc_GJNO_610_MONOMER